SRR9205693.asm1 (Gibbons-Lab/2021_microbiome_course_data): Cofactor and Prosthetic Group Metabolism
Organism: an organism or community that the file does not name
15 reactions and 19 genes.
The model file names no subsystems; reactions are grouped by the subsystem or pathway that their identifiers have in BiGG, VMH, KEGG or MetaCyc, so a group may be only a fragment of its pathway.

1. GTP cyclohydrolase II (GTPCII_1)
   GTP + 3 H2O => 2 5 Diamino 6 hydroxy 4 5 phosphoribosylamino pyrimidine + Formate + 2 H+ + Diphosphate  (cytosol)
   Genes: k141_39_145

2. ATP:GTP 3'-diphosphotransferase (GTPDPK_1), EC 2.7.6.5
   ATP + GTP => AMP + Guanosine 3'-diphosphate 5'-triphosphate + H+  (cytosol)
   Genes: k141_39_196
   Rhea 22088, 22089; KEGG R00429; MetaNetX MNXR100457

3. Nicotinamide ribonucleotide phosphohydrolase (NMNHYD_1)
   H2O + NMN => Phosphate + N Ribosylnicotinamide  (cytosol)
   Genes: k141_61_344

4. Purine-nucleoside phosphorylase (PNP_1)
   Phosphate + N Ribosylnicotinamide <=> Nicotinamide + Alpha-D-Ribose 1-phosphate + H+  (cytosol)
   Genes: k141_39_23

5. Nucleotide phosphatase (NP1_1)
   Nicotinate D-ribonucleoside + Phosphate <=> Nicotinate + Alpha-D-Ribose 1-phosphate + H+  (cytosol)
   Genes: k141_39_23

6. Pantothenate synthase (PANTS_1)
   Beta-Alanine + ATP + (R)-Pantoate => AMP + (R)-Pantothenate + Diphosphate + H+  (cytosol)
   Genes: k141_22_72

7. Phosphopantothenate-cysteine ligase (PPNCL2_1)
   D-4'-Phosphopantothenate + CTP + L-Cysteine => N-((R)-4-Phosphopantothenoyl)-L-cysteine + CMP + Diphosphate + H+  (cytosol)
   Genes: k141_61_393

8. Riboflavin synthase (RBFSa_1)
   4-(1-D-Ribitylamino)-5-aminouracil + 3,4-dihydroxy-2-butanone 4-phosphate => 6,7-Dimethyl-8-(1-D-ribityl)lumazine + 2 H2O + Phosphate  (cytosol)
   Genes: k141_61_307

9. Staphyloferrin A Mediated Iron Acquisition (SMIA1)
   Fe2+ + Staphyloferrin A <=> Iron bound extracellular staphyloferrin A  (extracellular space)
   Genes: k141_61_354

10. Staphyloferrin B Mediated Iron Acquisition (SMIB1)
   Fe2+ + Staphyloferrin B <=> Iron bound extracellular staphyloferrin B  (extracellular space)
   Genes: k141_61_354

11. Superoxide dismutase (SPODM_1)
   2 Superoxide anion + 2 H+ => Hydrogen peroxide + O2  (cytosol)
   Genes: k141_61_436

12. Hydrogen peroxide reductase (thioredoxin) (THIORDXi), EC 1.11.1.15, 1.11.1.16
   Hydrogen peroxide + Reduced thioredoxin => 2 H2O + Oxidized thioredoxin  (cytosol)
   Genes: k141_39_153 or k141_39_36 or k141_61_121 or (k141_39_153 and k141_39_36) or (k141_39_193 and k141_39_36) or (k141_39_36 and k141_61_121) or (k141_61_121 and k141_63_197) or (k141_39_36 and k141_61_120 and k141_61_121)
   MetaNetX MNXR104815

13. Glycine-cleavage complex (GCCa_1)
   GcvH N6-(lipoyl)lysine + Glycine + H+ => CO2 + S-Aminomethyldihydrolipoylprotein (gcvH)  (cytosol)
   Genes: k141_61_342 and k141_61_403

14. Glycine cleavage complex (GCCb_1)
   S-Aminomethyldihydrolipoylprotein (gcvH) + 5,6,7,8-Tetrahydrofolate => Dihydrolipolprotein (gcvH) + 5,10-Methylenetetrahydrofolate + Ammonium  (cytosol)
   Genes: k141_26_208 and k141_61_403

15. Glycine-cleavage complex (GCCc_1)
   Dihydrolipolprotein (gcvH) + NAD+ <=> GcvH N6-(lipoyl)lysine + H+ + NADH  (cytosol)
   Genes: k141_39_172 and k141_61_403